Lactobacillus reuteri strain LTH2584 (Tjmoutinho/Lactobacillus): Starch and sucrose metabolism
Organism: Limosilactobacillus reuteri
6 reactions and 6 genes.
The model file names no subsystems; reactions are grouped by the subsystem or pathway that their identifiers have in BiGG, VMH, KEGG or MetaCyc, so a group may be only a fragment of its pathway.

- Phosphate + TRHL ⇌ D-Glucose + beta-D-Glucose 1-phosphate in the cytosol. alpha,alpha-Trehalose:orthophosphate beta-D-glucosyltransferase (EC 2.4.1.64), encoded by 1598__SBML_DOTZSBML_DOT__peg_._1048 or 1598__SBML_DOTZSBML_DOT__peg_._1049.
- Phosphate + Maltose ⇌ D-Glucose + beta-D-Glucose 1-phosphate in the cytosol. Maltose:phosphate 1-beta-D-glucosyltransferase (EC 2.4.1.8), encoded by 1598__SBML_DOTZSBML_DOT__peg_._1048 or 1598__SBML_DOTZSBML_DOT__peg_._1049.
- H2O + Amylotriose ⇌ D-Glucose + Maltose in the cytosol. Maltodextrin glucosidase (maltotriose) (EC 2.4.1.8, 3.2.1.20), encoded by 1598__SBML_DOTZSBML_DOT__peg_._101.
- H2O + Maltose → 2 D-Glucose in the cytosol. maltose glucohydrolase (EC 3.2.1.20), encoded by 1598__SBML_DOTZSBML_DOT__peg_._101 or 1598__SBML_DOTZSBML_DOT__peg_._792.
- beta-D-Glucose 1-phosphate ⇌ beta-D-Glucose 6-phosphate in the cytosol. beta-D-Glucose 1-phosphate 1,6-phosphomutase (EC 5.4.2.6), encoded by 1598__SBML_DOTZSBML_DOT__peg_._1050 or 1598__SBML_DOTZSBML_DOT__peg_._1050.
- Phosphate + Sucrose ⇌ D-Fructose + Glucose-1-phosphate in the cytosol. sucrose:phosphate alpha-D-glucosyltransferase (EC 2.4.1.7), encoded by 1598__SBML_DOTZSBML_DOT__peg_._1585.